One subsystem of 947 (emmaatlls/git_repository_emma), a genome-scale metabolic model of an organism or community that the file does not name: 10 reactions and 12 genes.
The model file names no subsystems; reactions are grouped by the subsystem or pathway that their identifiers have in BiGG, VMH, KEGG or MetaCyc, so a group may be only a fragment of its pathway.

1. 3-hydroxyacyl-CoA dehydratase (3-hydroxyisobutyryl-CoA) (mitochondria), EC 4.2.1.17
   2-Methylprop-2-enoyl-CoA + H2O -> (S)-3-Hydroxyisobutyryl-CoA  (cytosol)
   Genes: BCAAOG_00301 or BCAAOG_01681 or BCAAOG_02825

2. 2 Methylprop 2 enoyl CoA  2 Methylbut 2 enoyl CoA, EC 4.2.1.17
   Trans-2-Methylbut-2-enoyl-CoA + H2O -> (S)-3-Hydroxy-2-methylbutyryl-CoA  (cytosol)
   Genes: BCAAOG_00301 or BCAAOG_01681 or BCAAOG_02825 or BCAAOG_03350

3. 3 hydroxyacyl CoA dehydrogenase  2 Methylacetoacetyl CoA, EC 1.1.1.178, 1.1.1.35
   (S)-3-Hydroxy-2-methylbutyryl-CoA + Nicotinamide adenine dinucleotide <-> 2-Methyl-3-acetoacetyl-CoA + H+ + Nicotinamide adenine dinucleotide - reduced  (cytosol)
   Genes: BCAAOG_02038

4. 2-Methylacetyl-CoA thiolase, EC 2.3.1.16, 2.3.1.9
   2-Methyl-3-acetoacetyl-CoA + Coenzyme A -> Acetyl-CoA + Propanoyl-CoA  (cytosol)
   Genes: BCAAOG_02456

5. Methylcrotonoyl-CoA carboxylase, EC 6.4.1.4
   3-Methylbut-2-enoyl-CoA + ATP + Bicarbonate -> 3-Methylglutaconyl-CoA + ADP + H+ + Phosphate  (cytosol)
   Genes: BCAAOG_03108 and BCAAOG_03110

6. Methylglutaconyl-CoA hydratase, EC 4.2.1.18
   3-Methylglutaconyl-CoA + H2O <-> Hydroxymethylglutaryl CoA  (cytosol)

7. MCTC_1
   3-Methylbut-2-enoyl-CoA + ATP + Bicarbonate -> 3-Methylglutaconyl-CoA + ADP + Phosphate + H+  (cytosol)
   Genes: BCAAOG_03131

8. 2-oxoisovalerate dehydrogenase (acylating; 4-methyl-2-oxopentaoate), EC 1.2.1.25
   4-Methyl-2-oxopentanoate + Coenzyme A + Nicotinamide adenine dinucleotide <-> CO2 + Isovaleryl-CoA + Nicotinamide adenine dinucleotide - reduced  (cytosol)
   Genes: BCAAOG_01586 and BCAAOG_01587 and BCAAOG_01588

9. 2-oxoisovalerate dehydrogenase (acylating; 3-methyl-2-oxobutanoate), EC 1.2.1.25
   3-Methyl-2-oxobutanoate + Coenzyme A + Nicotinamide adenine dinucleotide -> CO2 + Isobutyryl-CoA + Nicotinamide adenine dinucleotide - reduced  (cytosol)
   Genes: BCAAOG_01586 and BCAAOG_01587 and BCAAOG_01588

10. 2-oxoisovalerate dehydrogenase (acylating; 3-methyl-2-oxopentanoate), EC 1.2.1.25
   (S)-3-Methyl-2-oxopentanoate + Coenzyme A + Nicotinamide adenine dinucleotide -> 2-Methylbutanoyl-CoA + CO2 + Nicotinamide adenine dinucleotide - reduced  (cytosol)
   Genes: BCAAOG_01586 and BCAAOG_01587 and BCAAOG_01588

Genes: BCAAOG_00301, BCAAOG_01681, BCAAOG_02825, BCAAOG_03350, BCAAOG_02038, BCAAOG_02456, BCAAOG_03108, BCAAOG_03110, BCAAOG_03131, BCAAOG_01586, BCAAOG_01587, BCAAOG_01588

Subsystem: Valine, leucine and isoleucine degradation